BiGGr 562_55235: Alanine and Aspartate Metabolism
Organism: Escherichia coli (genome 562.55235)
8 reactions and 12 genes.
The model file names no subsystems; reactions are grouped by the subsystem or pathway that their identifiers have in BiGG, VMH, KEGG or MetaCyc, so a group may be only a fragment of its pathway.

1. alanine racemase (ALAR), EC 5.1.1.1
   L-alanine <-> D-alanine  (cytosol)
   Genes: LEGNKFKD_02503 or LEGNKFKD_04062

2. L-alanine transaminase (ALATA_L), EC 2.6.1.2
   2-oxoglutarate(2-) + L-alanine <-> L-glutamate(1-) + pyruvate  (cytosol)
   Genes: LEGNKFKD_01398 or LEGNKFKD_01318

3. aspartate transaminase (ASPTA), EC 2.6.1.1
   2-oxoglutarate(2-) + L-aspartate(1-) <-> L-glutamate(1-) + oxaloacetate(2-)  (cytosol)
   Genes: LEGNKFKD_02740 or LEGNKFKD_04061

4. L-asparaginase (ASNNpp), EC 3.5.1.1, 3.5.1.38, 3.5.5.4
   L-asparagine + H2O -> L-aspartate(1-) + ammonium  (periplasm)
   Genes: LEGNKFKD_00781

5. L-aspartase (ASPT), EC 4.3.1.1
   L-aspartate(1-) -> fumarate(2-) + ammonium  (cytosol)
   Genes: LEGNKFKD_03972

6. L-asparaginase (ASNN), EC 3.5.1.1, 3.5.1.38, 3.5.5.4
   L-asparagine + H2O -> L-aspartate(1-) + ammonium  (cytosol)
   Genes: LEGNKFKD_01941 or LEGNKFKD_02842

7. asparagine synthetase (ASNS2), EC 6.3.1.1, 6.3.5.4
   L-aspartate(1-) + ATP(4-) + ammonium -> adenosine 5'-monophosphate(2-) + L-asparagine + hydron + diphosphate(3-)  (cytosol)
   Genes: LEGNKFKD_04376 or LEGNKFKD_03071

8. asparagine synthase (glutamine-hydrolysing) (ASNS1), EC 6.3.5.4
   L-aspartate(1-) + ATP(4-) + L-glutamine + H2O -> adenosine 5'-monophosphate(2-) + L-asparagine + L-glutamate(1-) + hydron + diphosphate(3-)  (cytosol)
   Genes: LEGNKFKD_03071

Genes: LEGNKFKD_02503, LEGNKFKD_04062, LEGNKFKD_01398, LEGNKFKD_01318, LEGNKFKD_02740, LEGNKFKD_04061, LEGNKFKD_03972, LEGNKFKD_01941, LEGNKFKD_02842, LEGNKFKD_04376, LEGNKFKD_03071, LEGNKFKD_00781